One subsystem of S98_minglc_871_04-11-2021 (andreas-wagner-uzh/community-assembly-2022), a genome-scale metabolic model of an organism or community that the file does not name: 5 reactions.
The model file names no subsystems; reactions are grouped by the subsystem or pathway that their identifiers have in BiGG, VMH, KEGG or MetaCyc, so a group may be only a fragment of its pathway.

reaction | equation | compartment | EC | gene rule | PMID
NADH:6,7-dihydropteridine oxidoreductase | NADH + H+ + Dihydrobiopterin <-> NAD + Tetrahydrobiopterin | cytosol | - | - | -
2-Amino-4-hydroxy-6-(erythro-1,2,3-trihydroxypropyl) | 3 H2O + ahdt -> 3 Phosphate + dhnpt | cytosol | - | - | -
2-Amino-4-hydroxy-6-(D-erythro-1,2,3-trihydroxypropyl)-7,8- | dhnpt -> gcald + 6-hydroxymethyl dihydropterin | cytosol | - | - | -
2-Amino-4-hydroxy-6-hydroxymethyl-7,8-dihydropteridine:4- | 4abz + 6-hydroxymethyl dihydropterin -> H2O + dhpt | cytosol | - | - | -
GTP 7,8-8,9-dihydrolase | H2O + GTP -> Formamidopyrimidine nucleoside triphosphate | cytosol | - | - | -

Subsystem: Folate biosynthesis